One subsystem of Bifidobacterium adolescentis ATCC 15703 (Anna-cell/mimeco), a genome-scale metabolic model of Bifidobacterium adolescentis ATCC 15703: 11 reactions and 9 genes.

1. adenylsuccinate lyase, EC 4.3.2.2
   N6-(1,2-Dicarboxyethyl)-AMP <=> AMP + Fumarate  (cytosol)
   Genes: 367928.6.peg.602

2. adenylosuccinate lyase, EC 4.3.2.2
   (S)-2-[5-Amino-1-(5-phospho-D-ribosyl)imidazole-4-carboxamido]succinate <=> 5-Amino-1-(5-Phospho-D-ribosyl)imidazole-4-carboxamide + Fumarate  (cytosol)
   Genes: 367928.6.peg.602

3. Phosphoribosylaminoimidazolecarboxamide Formyltransferase, EC 2.1.2.3
   10-Formyltetrahydrofolate + 5-Amino-1-(5-Phospho-D-ribosyl)imidazole-4-carboxamide <=> 5-Formamido-1-(5-phospho-D-ribosyl)imidazole-4-carboxamide + 5,6,7,8-Tetrahydrofolate  (cytosol)
   Genes: 367928.6.878_12.peg

4. IMP Cyclohydrolase, EC 2.1.2.3, 3.5.4.10
   H2O + IMP <=> 5-Formamido-1-(5-phospho-D-ribosyl)imidazole-4-carboxamide  (cytosol)
   Genes: 367928.6.878_12.peg

5. Glutamine Phosphoribosyldiphosphate Amidotransferase, EC 2.4.2.14
   L-glutamine + H2O + 5-Phospho-alpha-D-ribose 1-diphosphate => L-glutamate + Diphosphate + 5-Phospho-beta-D-ribosylamine  (cytosol)
   Genes: 367928.6.563.peg

6. phosphoribosylglycinamide synthetase, EC 6.3.4.13
   ATP + Glycine + 5-Phospho-beta-D-ribosylamine => ADP + N1-(5-Phospho-D-ribosyl)glycinamide + H+ + phosphate  (cytosol)
   Genes: 367928.6.561.peg

7. GAR transformylase-T, EC 2.1.2.-
   ATP + Formate + N1-(5-Phospho-D-ribosyl)glycinamide => ADP + N2-Formyl-N1-(5-phospho-D-ribosyl)glycinamide + H+ + phosphate  (cytosol)
   Genes: 367928.17.peg.567

8. Phosphoribosylformylglycinamidine Synthase, EC 6.3.5.3
   ATP + N2-Formyl-N1-(5-phospho-D-ribosyl)glycinamide + L-glutamine + H2O => ADP + 2-(Formamido)-N1-(5-phospho-D-ribosyl)acetamidine + L-glutamate + H+ + phosphate  (cytosol)
   Genes: 367928.6.566_5_6.peg or 367928.6.566_5_6.peg

9. phosphoribosylaminoimidazole synthase, EC 6.3.3.1
   ATP + 2-(Formamido)-N1-(5-phospho-D-ribosyl)acetamidine => ADP + 5-amino-1-(5-phospho-D-ribosyl)imidazole + 2 H+ + phosphate  (cytosol)
   Genes: 367928.6.562_8.peg

10. Phosphoribosylaminoimidazole carboxylase, EC 4.1.1.21
   5-amino-1-(5-phospho-D-ribosyl)imidazole + ATP + Bicarbonate => 5-amino-1-(5-phospho-D-ribosyl)imidazole-4-carboxylate + ADP + H+ + phosphate  (cytosol)
   Genes: 367928.6.557_9.peg

11. phosphoribosylaminoimidazolesuccinocarboxamide synthase, EC 6.3.2.6
   5-amino-1-(5-phospho-D-ribosyl)imidazole-4-carboxylate + L-aspartate + ATP => (S)-2-[5-Amino-1-(5-phospho-D-ribosyl)imidazole-4-carboxamido]succinate + ADP + H+ + phosphate  (cytosol)
   Genes: 367928.6.567_10.peg

Subsystem: Purine synthesis